# Metabolic pathways - Streptomyces bathyalis (part 4 of 8)
KEGG pathway sbat01100
Organism: Streptomyces bathyalis (Prokaryotes > Bacteria > Actinomycetota > Streptomyces)
Derived from the reference map by orthology, which does not show that the pathway is active here.

## Leucine degradation, leucine => acetoacetate + acetyl-CoA (module M00036, partly present)
(1) L-Leucine <=> 4-Methyl-2-oxopentanoate. L-Leucine + 2-Oxoglutarate <=> 4-Methyl-2-oxopentanoate + L-Glutamate (R01090, EC 2.6.1.42). Catalysed by branched-chain amino acid aminotransferase: ilvE, G4Z16_08245, G4Z16_29190.
(2) 4-Methyl-2-oxopentanoate + Enzyme N6-(lipoyl)lysine => [Dihydrolipoyllysine-residue (2-methylpropanoyl)transferase] S-(3-methylbutanoyl)dihydrolipoyllysine. 4-Methyl-2-oxopentanoate + Thiamin diphosphate <=> 3-Methyl-1-hydroxybutyl-ThPP + CO2 (R07601, EC 1.2.4.4). Catalysed by 2-oxoisovalerate dehydrogenase E1 component subunit alpha: pdhA (G4Z16_16575), pdhA (G4Z16_16650); 2-oxoisovalerate dehydrogenase E1 component subunit beta: G4Z16_16570, G4Z16_16655. Then: 3-Methyl-1-hydroxybutyl-ThPP + Enzyme N6-(lipoyl)lysine <=> [Dihydrolipoyllysine-residue (2-methylpropanoyl)transferase] S-(3-methylbutanoyl)dihydrolipoyllysine + Thiamin diphosphate (R07602, EC 1.2.4.4). Catalysed by 2-oxoisovalerate dehydrogenase E1 component subunit alpha: pdhA; 2-oxoisovalerate dehydrogenase E1 component subunit beta: G4Z16_16570, G4Z16_16655.
(3) [Dihydrolipoyllysine-residue (2-methylpropanoyl)transferase] S-(3-methylbutanoyl)dihydrolipoyllysine <=> 3-Methylbutanoyl-CoA + Enzyme N6-(dihydrolipoyl)lysine. 3-Methylbutanoyl-CoA + Enzyme N6-(dihydrolipoyl)lysine <=> CoA + [Dihydrolipoyllysine-residue (2-methylpropanoyl)transferase] S-(3-methylbutanoyl)dihydrolipoyllysine (R04097, EC 2.3.1.168). Catalysed by 2-oxoisovalerate dehydrogenase E2 component (dihydrolipoyl transacylase): G4Z16_16565, G4Z16_16660.
(4) Enzyme N6-(dihydrolipoyl)lysine <=> Enzyme N6-(lipoyl)lysine. Reaction R07618 (lpdA), as in step 6 of module M00009.
(5) From the product of step 3: 3-Methylbutanoyl-CoA <=> 3-Methylcrotonyl-CoA. 3-Methylbutanoyl-CoA + FAD <=> 3-Methylcrotonyl-CoA + FADH2 (R04095, EC 1.3.8.7). Catalysed by acyl-CoA dehydrogenase: G4Z16_03860, G4Z16_28010, G4Z16_30045.
(6) 3-Methylcrotonyl-CoA <=> 3-Methylglutaconyl-CoA. ATP + 3-Methylcrotonyl-CoA + HCO3- <=> ADP + Orthophosphate + 3-Methylglutaconyl-CoA (R04138, EC 6.4.1.4). Catalysed by 3-methylcrotonyl-CoA carboxylase alpha subunit: G4Z16_22495; 3-methylcrotonyl-CoA carboxylase beta subunit: G4Z16_22500.
(7) 3-Methylglutaconyl-CoA <=> (S)-3-Hydroxy-3-methylglutaryl-CoA. Reaction R02085. No gene is listed for this step.
(8) (S)-3-Hydroxy-3-methylglutaryl-CoA <=> Acetoacetate. (S)-3-Hydroxy-3-methylglutaryl-CoA <=> Acetyl-CoA + Acetoacetate (R01360, EC 4.1.3.4). Catalysed by hydroxymethylglutaryl-CoA lyase: G4Z16_22490.

## Shikimate pathway, phosphoenolpyruvate + erythrose-4P => chorismate (module M00022, partly present)
(1) Phosphoenolpyruvate + D-Erythrose 4-phosphate <=> 2-Dehydro-3-deoxy-D-arabino-heptonate 7-phosphate. Phosphoenolpyruvate + D-Erythrose 4-phosphate + H2O <=> 2-Dehydro-3-deoxy-D-arabino-heptonate 7-phosphate + Orthophosphate (R01826, EC 2.5.1.54). Catalysed by 3-deoxy-7-phosphoheptulonate synthase: G4Z16_14240, G4Z16_26060.
(2) 2-Dehydro-3-deoxy-D-arabino-heptonate 7-phosphate <=> 3-Dehydroquinate. 2-Dehydro-3-deoxy-D-arabino-heptonate 7-phosphate <=> 3-Dehydroquinate + Orthophosphate (R03083, EC 4.2.3.4). Catalysed by 3-dehydroquinate synthase: G4Z16_29440.
(3) 3-Dehydroquinate <=> 3-Dehydroshikimate. 3-Dehydroquinate <=> 3-Dehydroshikimate + H2O (R03084, EC 4.2.1.10). Catalysed by 3-dehydroquinate dehydratase II: aroQ (G4Z16_02750).
(4) 3-Dehydroshikimate <=> Shikimate. Reaction R02413. No gene is listed for this step.
(5) Shikimate <=> Shikimate 3-phosphate. ATP + Shikimate <=> ADP + Shikimate 3-phosphate (R02412, EC 2.7.1.71). Catalysed by shikimate kinase: G4Z16_29435.
(6) Shikimate 3-phosphate <=> 5-O-(1-Carboxyvinyl)-3-phosphoshikimate. Phosphoenolpyruvate + Shikimate 3-phosphate <=> Orthophosphate + 5-O-(1-Carboxyvinyl)-3-phosphoshikimate (R03460, EC 2.5.1.19). Catalysed by 3-phosphoshikimate 1-carboxyvinyltransferase: aroA (G4Z16_10030).
(7) 5-O-(1-Carboxyvinyl)-3-phosphoshikimate <=> Chorismate. 5-O-(1-Carboxyvinyl)-3-phosphoshikimate <=> Chorismate + Orthophosphate (R01714, EC 4.2.3.5). Catalysed by chorismate synthase: aroC (G4Z16_29430).

## Tryptophan biosynthesis, chorismate => tryptophan (module M00023, partly present)
(1) Chorismate <=> Anthranilate. Chorismate + Ammonia <=> Anthranilate + Pyruvate + H2O (R00985, EC 4.1.3.27). Catalysed by anthranilate synthase component I: G4Z16_26515. Alternatively: Chorismate + L-Glutamine <=> Anthranilate + Pyruvate + L-Glutamate (R00986, EC 4.1.3.27). Catalysed by anthranilate synthase component I: G4Z16_26515.
(2) Anthranilate <=> N-(5-Phospho-D-ribosyl)anthranilate. N-(5-Phospho-D-ribosyl)anthranilate + Diphosphate <=> Anthranilate + 5-Phospho-alpha-D-ribose 1-diphosphate (R01073, EC 2.4.2.18). Catalysed by anthranilate phosphoribosyltransferase: trpD (G4Z16_25935).
(3) N-(5-Phospho-D-ribosyl)anthranilate <=> 1-(2-Carboxyphenylamino)-1-deoxy-D-ribulose 5-phosphate (R03509, EC 5.3.1.24). Catalysed by phosphoribosyl isomerase A: priA.
(4) 1-(2-Carboxyphenylamino)-1-deoxy-D-ribulose 5-phosphate <=> Indoleglycerol phosphate. 1-(2-Carboxyphenylamino)-1-deoxy-D-ribulose 5-phosphate <=> Indoleglycerol phosphate + CO2 + H2O (R03508, EC 4.1.1.48). Catalysed by indole-3-glycerol phosphate synthase: trpC (G4Z16_26530).
(5) Indoleglycerol phosphate <=> L-Tryptophan. L-Serine + Indoleglycerol phosphate <=> L-Tryptophan + D-Glyceraldehyde 3-phosphate + H2O (R02722, EC 4.2.1.20). Catalysed by tryptophan synthase alpha chain: G4Z16_00990, G4Z16_00995, G4Z16_26545; tryptophan synthase beta chain: trpB (G4Z16_26540).

## Formaldehyde assimilation, serine pathway (module M00346, partly present)
(1) Glycine <=> L-Serine. Reaction R00945 (G4Z16_08640), as in step 1 of module M00140.
(2) L-Serine <=> Hydroxypyruvate. L-Serine + Glyoxylate <=> Hydroxypyruvate + Glycine (R00588, EC 2.6.1.45). Catalysed by alanine-glyoxylate transaminase / serine-glyoxylate transaminase / serine-pyruvate transaminase: G4Z16_29585.
(3) Hydroxypyruvate <=> D-Glycerate. Reaction R01388. No gene is listed for this step.
(4) D-Glycerate <=> 2-Phospho-D-glycerate. D-Glycerate + ATP <=> 2-Phospho-D-glycerate + ADP (R08572, EC 2.7.1.165). Catalysed by glycerate 2-kinase: G4Z16_04760.
(5) 2-Phospho-D-glycerate <=> Phosphoenolpyruvate. Reaction R00658 (eno), as in step 9 of module M00001.
(6) Phosphoenolpyruvate <=> Oxaloacetate. Reaction R00345 (ppc), as in step 3 of module M00173.
(7) Oxaloacetate <=> (S)-Malate. Reaction R00342 (G4Z16_11550), as in step 10 of module M00009.
(8) (S)-Malate <=> L-Malyl-CoA. Reaction R01256. No gene is listed for this step.
(9) L-Malyl-CoA <=> Glyoxylate. Reaction R00473. No gene is listed for this step.
(10) Glyoxylate <=> Glycine. Reaction R00588 (G4Z16_29585), as in step 2 of module M00346.

## De novo pyrimidine biosynthesis, glutamine (+ PRPP) => UMP (module M00051, partly present)
(1) L-Glutamine <=> Carbamoyl phosphate. Reaction R00575 (carB, carA), as in step 2 of module M00978.
(2) Carbamoyl phosphate <=> N-Carbamoyl-L-aspartate. Carbamoyl phosphate + L-Aspartate <=> Orthophosphate + N-Carbamoyl-L-aspartate (R01397, EC 2.1.3.2). Catalysed by aspartate carbamoyltransferase catalytic subunit: G4Z16_29475.
(3) N-Carbamoyl-L-aspartate <=> (S)-Dihydroorotate. (S)-Dihydroorotate + H2O <=> N-Carbamoyl-L-aspartate (R01993, EC 3.5.2.3). Catalysed by dihydroorotase: G4Z16_29480.
(4) (S)-Dihydroorotate <=> Orotate. (S)-Dihydroorotate + Quinone <=> Orotate + Hydroquinone (R01868, EC 1.3.5.2). Catalysed by dihydroorotate dehydrogenase: G4Z16_29500.
(5) Orotate + 5-Phospho-alpha-D-ribose 1-diphosphate <=> Orotidine 5'-phosphate. Orotidine 5'-phosphate + Diphosphate <=> Orotate + 5-Phospho-alpha-D-ribose 1-diphosphate (R01870, EC 2.4.2.10). Catalysed by orotate phosphoribosyltransferase: G4Z16_17515.
(6) Orotidine 5'-phosphate <=> UMP. Orotidine 5'-phosphate <=> UMP + CO2 (R00965, EC 4.1.1.23). Catalysed by orotidine-5'-phosphate decarboxylase: pyrF (G4Z16_29505).

## F420 biosynthesis, archaea (module M00378, partly present)
(1) 5-Amino-6-(1-D-ribitylamino)uracil <=> 5-Amino-5-(4-hydroxybenzyl)-6-(D-ribitylimino)-5,6-dihydrouracil. 5-Amino-6-(1-D-ribitylamino)uracil + L-Tyrosine + S-Adenosyl-L-methionine <=> 5-Amino-5-(4-hydroxybenzyl)-6-(D-ribitylimino)-5,6-dihydrouracil + Iminoglycine + L-Methionine + 5'-Deoxyadenosine (R12161, EC 2.5.1.147). Catalysed by FO synthase: G4Z16_19750.
(2) 5-Amino-5-(4-hydroxybenzyl)-6-(D-ribitylimino)-5,6-dihydrouracil <=> 7,8-Didemethyl-8-hydroxy-5-deazariboflavin. 5-Amino-5-(4-hydroxybenzyl)-6-(D-ribitylimino)-5,6-dihydrouracil + S-Adenosyl-L-methionine <=> 7,8-Didemethyl-8-hydroxy-5-deazariboflavin + Ammonia + L-Methionine + 5'-Deoxyadenosine (R12162, EC 4.3.1.32). Catalysed by FO synthase: G4Z16_19750.
(3) New starting compound: (2S)-2-Phospholactate <=> (2S)-Lactyl-2-diphospho-5'-guanosine. (2S)-2-Phospholactate + GTP <=> (2S)-Lactyl-2-diphospho-5'-guanosine + Diphosphate (R09397, EC 2.7.7.68). Catalysed by 2-phospho-L-lactate/phosphoenolpyruvate guanylyltransferase: cofC (G4Z16_08105).
(4) (2S)-Lactyl-2-diphospho-5'-guanosine + 7,8-Didemethyl-8-hydroxy-5-deazariboflavin <=> Coenzyme F420-0. 7,8-Didemethyl-8-hydroxy-5-deazariboflavin + (2S)-Lactyl-2-diphospho-5'-guanosine <=> Coenzyme F420-0 + GMP (R09398, EC 2.7.8.28). Catalysed by LPPG:FO 2-phospho-L-lactate transferase: G4Z16_21470.
(5) Coenzyme F420-0 <=> Coenzyme F420-1. Coenzyme F420-0 + GTP + L-Glutamate <=> Coenzyme F420-1 + GDP + Orthophosphate (R09399, EC 6.3.2.31). Catalysed by dehydro coenzyme F420 reductase / coenzyme F420-0:L-glutamate ligase / coenzyme F420-1:gamma-L-glutamate ligase: G4Z16_21465.
(6) Coenzyme F420-1 <=> Coenzyme F420. Coenzyme F420-1 + GTP + L-Glutamate <=> Coenzyme F420 + GDP + Orthophosphate (R09400, EC 6.3.2.34). Catalysed by dehydro coenzyme F420 reductase / coenzyme F420-0:L-glutamate ligase / coenzyme F420-1:gamma-L-glutamate ligase: G4Z16_21465.

## Thiamine biosynthesis, prokaryotes, AIR (+ DXP/glycine) => TMP/TPP (module M00895, partly present)
(1) Sulfur-carrier protein <=> Adenylyl-[sulfur-carrier protein]. Reaction R07459. No gene is listed for this step.
(2) Adenylyl-[sulfur-carrier protein] <=> Thiocarboxy-[sulfur-carrier protein]. Reaction R07461. No gene is listed for this step.
(3) New starting compound: Glycine <=> Iminoglycine. Glycine + Oxygen <=> Iminoglycine + Hydrogen peroxide (R07463, EC 1.4.3.19). Catalysed by glycine oxidase: thiO (G4Z16_26110).
(4) 1-Deoxy-D-xylulose 5-phosphate + Iminoglycine + Thiocarboxy-[sulfur-carrier protein] <=> 2-[(2R,5Z)-2-Carboxy-4-methylthiazol-5(2H)-ylidene]ethyl phosphate. 1-Deoxy-D-xylulose 5-phosphate + Iminoglycine + Thiocarboxy-[sulfur-carrier protein] <=> 2-[(2R,5Z)-2-Carboxy-4-methylthiazol-5(2H)-ylidene]ethyl phosphate + Sulfur-carrier protein + 2 H2O (R10247, EC 2.8.1.10). Catalysed by thiazole synthase: G4Z16_26100.
(5) 2-[(2R,5Z)-2-Carboxy-4-methylthiazol-5(2H)-ylidene]ethyl phosphate <=> 2-(2-Carboxy-4-methylthiazol-5-yl)ethyl phosphate. Reaction R09977. No gene is listed for this step.
(6) New starting compound: Aminoimidazole ribotide <=> 4-Amino-2-methyl-5-(phosphooxymethyl)pyrimidine. Aminoimidazole ribotide + S-Adenosyl-L-methionine <=> 4-Amino-2-methyl-5-(phosphooxymethyl)pyrimidine + 5'-Deoxyadenosine + L-Methionine + Formate + CO (R03472, EC 4.1.99.17). Catalysed by phosphomethylpyrimidine synthase: thiC (G4Z16_15865).
(7) 4-Amino-2-methyl-5-(phosphooxymethyl)pyrimidine <=> 4-Amino-5-hydroxymethyl-2-methylpyrimidine diphosphate. ATP + 4-Amino-2-methyl-5-(phosphooxymethyl)pyrimidine <=> ADP + 4-Amino-5-hydroxymethyl-2-methylpyrimidine diphosphate (R04509, EC 2.7.4.7). Catalysed by hydroxymethylpyrimidine/phosphomethylpyrimidine kinase: thiD (G4Z16_08070).
(8) 4-Amino-5-hydroxymethyl-2-methylpyrimidine diphosphate + 2-(2-Carboxy-4-methylthiazol-5-yl)ethyl phosphate <=> Thiamin monophosphate. 4-Amino-5-hydroxymethyl-2-methylpyrimidine diphosphate + 2-(2-Carboxy-4-methylthiazol-5-yl)ethyl phosphate <=> Thiamin monophosphate + Diphosphate + CO2 (R10712, EC 2.5.1.3). Catalysed by thiamine-phosphate pyrophosphorylase: G4Z16_26125.
(9) Thiamin monophosphate <=> Thiamin diphosphate. ATP + Thiamin monophosphate <=> ADP + Thiamin diphosphate (R00617, EC 2.7.4.16). Catalysed by thiamine-monophosphate kinase: G4Z16_08075.

## NAD biosynthesis, tryptophan => quinolinate => NAD (module M00912, partly present)
(1) L-Tryptophan <=> L-Formylkynurenine. L-Tryptophan + Oxygen <=> L-Formylkynurenine (R00678, EC 1.13.11.11). Catalysed by tryptophan 2,3-dioxygenase: G4Z16_17530.
(2) L-Formylkynurenine <=> L-Kynurenine. Reaction R01959. No gene is listed for this step.
(3) L-Kynurenine <=> 3-Hydroxy-L-kynurenine. Reaction R01960. No gene is listed for this step.
(4) 3-Hydroxy-L-kynurenine <=> 3-Hydroxyanthranilate. 3-Hydroxy-L-kynurenine + H2O <=> 3-Hydroxyanthranilate + L-Alanine (R02668, EC 3.7.1.3). Catalysed by kynureninase: G4Z16_17535.
(5) 3-Hydroxyanthranilate <=> 2-Amino-3-carboxymuconate semialdehyde. Reaction R02665. No gene is listed for this step.
(6) 2-Amino-3-carboxymuconate semialdehyde <=> Quinolinate. Quinolinate + H2O <=> 2-Amino-3-carboxymuconate semialdehyde (R04293). Non-enzymatic.
(7) Quinolinate <=> Nicotinate D-ribonucleotide. Reaction R03348 (G4Z16_13395), as in step 3 of module M00115.
(8) Nicotinate D-ribonucleotide <=> Deamino-NAD+. Reaction R03005 (G4Z16_23610), as in step 4 of module M00115.
(9) Deamino-NAD+ <=> NAD+. Reaction R00257 (G4Z16_25105), as in step 5 of module M00115.

## Methylcitrate cycle (module M00982, partly present)
(1) Oxaloacetate + Propanoyl-CoA <=> 2-Methylcitrate. Reaction R00931. No gene is listed for this step.
(2) 2-Methylcitrate <=> 2-Methyl-trans-aconitate. Reaction R11263. No gene is listed for this step.
(3) 2-Methyl-trans-aconitate <=> (Z)-But-2-ene-1,2,3-tricarboxylate (R11264, EC 5.3.3.-). Catalysed by 2-methylaconitate isomerase: G4Z16_15150.
(4) (Z)-But-2-ene-1,2,3-tricarboxylate <=> (2S,3R)-3-Hydroxybutane-1,2,3-tricarboxylate. (2S,3R)-3-Hydroxybutane-1,2,3-tricarboxylate <=> (Z)-But-2-ene-1,2,3-tricarboxylate + H2O (R04425, EC 4.2.1.99). Catalysed by aconitate hydratase A / 2-methylisocitrate dehydratase: G4Z16_05975, G4Z16_19980.
(5) (2S,3R)-3-Hydroxybutane-1,2,3-tricarboxylate <=> Succinate. Reaction R00409. No gene is listed for this step.
(6) Succinate <=> Fumarate. Reaction R02164 (G4Z16_10510, G4Z16_11445, G4Z16_10515, G4Z16_11450, sdhC, G4Z16_11440), as in step 8 of module M00009.
(7) Fumarate <=> (S)-Malate. Reaction R01082 (G4Z16_10640, G4Z16_10645), as in step 9 of module M00009.
(8) (S)-Malate <=> Oxaloacetate. Reaction R00342 (G4Z16_11550), as in step 10 of module M00009.

## Pyrimidine degradation, uracil => beta-alanine, thymine => 3-aminoisobutanoate (module M00046, partly present)
(1) Uracil <=> 5,6-Dihydrouracil. Reaction R00978 or R00977. No gene is listed for this step.
(2) 5,6-Dihydrouracil <=> 3-Ureidopropionate. 5,6-Dihydrouracil + H2O <=> 3-Ureidopropionate (R02269, EC 3.5.2.2). Catalysed by dihydropyrimidinase: hydA (G4Z16_04940), G4Z16_05065.
(3) 3-Ureidopropionate <=> beta-Alanine. 3-Ureidopropionate + H2O <=> beta-Alanine + CO2 + Ammonia (R00905, EC 3.5.1.6). Catalysed by beta-ureidopropionase: G4Z16_04950; beta-ureidopropionase / N-carbamoyl-L-amino-acid hydrolase: G4Z16_21320.
(4) New starting compound: Thymine <=> (R)-5,6-Dihydrothymine. Reaction R01415 or R11026. No gene is listed for this step.
(5) (R)-5,6-Dihydrothymine <=> (R)-3-Ureidoisobutyrate. (R)-5,6-Dihydrothymine + H2O <=> (R)-3-Ureidoisobutyrate (R03055, EC 3.5.2.2). Catalysed by dihydropyrimidinase: hydA, G4Z16_05065.
(6) (R)-3-Ureidoisobutyrate <=> (R)-3-Amino-2-methylpropanoate. (R)-3-Ureidoisobutyrate + H2O <=> (R)-3-Amino-2-methylpropanoate + CO2 + Ammonia (R04666, EC 3.5.1.6). Catalysed by beta-ureidopropionase: G4Z16_04950; beta-ureidopropionase / N-carbamoyl-L-amino-acid hydrolase: G4Z16_21320.

## Glucuronate degradation, glucuronate => pyruvate + glyceraldehyde-3P (module M00061, partly present)
(1) D-Glucuronate <=> D-Fructuronate. Reaction R01482. No gene is listed for this step.
(2) D-Fructuronate <=> D-Mannonate. D-Mannonate + NAD+ <=> D-Fructuronate + NADH + H+ (R02454, EC 1.1.1.57). Catalysed by fructuronate reductase: G4Z16_01150, G4Z16_02690.
(3) D-Mannonate <=> 2-Dehydro-3-deoxy-D-gluconate. D-Mannonate <=> 2-Dehydro-3-deoxy-D-gluconate + H2O (R05606, EC 4.2.1.8). Catalysed by mannonate dehydratase: G4Z16_08660.
(4) 2-Dehydro-3-deoxy-D-gluconate <=> 2-Dehydro-3-deoxy-6-phospho-D-gluconate. ATP + 2-Dehydro-3-deoxy-D-gluconate <=> ADP + 2-Dehydro-3-deoxy-6-phospho-D-gluconate (R01541, EC 2.7.1.45). Catalysed by 2-dehydro-3-deoxygluconokinase: G4Z16_01160, G4Z16_05095, G4Z16_10850.
(5) 2-Dehydro-3-deoxy-6-phospho-D-gluconate <=> Pyruvate + D-Glyceraldehyde 3-phosphate. 2-Dehydro-3-deoxy-6-phospho-D-gluconate <=> D-Glyceraldehyde 3-phosphate + Pyruvate (R05605, EC 4.1.2.14). Catalysed by 2-dehydro-3-deoxyphosphogluconate aldolase / (4S)-4-hydroxy-2-oxoglutarate aldolase: G4Z16_05090, eda (G4Z16_24850).

## Tyrosine degradation, tyrosine => homogentisate (module M00044, partly present)
(1) L-Tyrosine <=> 3-(4-Hydroxyphenyl)pyruvate. L-Tyrosine + 2-Oxoglutarate <=> 3-(4-Hydroxyphenyl)pyruvate + L-Glutamate (R00734, EC 2.6.1.1, 2.6.1.9). Catalysed by aspartate aminotransferase: G4Z16_12270, G4Z16_23080; histidinol-phosphate aminotransferase: hisC, G4Z16_26420, G4Z16_27260.
(2) 3-(4-Hydroxyphenyl)pyruvate <=> Homogentisate. 3-(4-Hydroxyphenyl)pyruvate + Oxygen <=> Homogentisate + CO2 (R02521, EC 1.13.11.27). Catalysed by 4-hydroxyphenylpyruvate dioxygenase: hppD (G4Z16_22040).
(3) Homogentisate <=> 4-Maleylacetoacetate. Homogentisate + Oxygen <=> 4-Maleylacetoacetate (R02519, EC 1.13.11.5). Catalysed by homogentisate 1,2-dioxygenase: G4Z16_27915.
(4) 4-Maleylacetoacetate <=> 4-Fumarylacetoacetate. Reaction R03181. No gene is listed for this step.
(5) 4-Fumarylacetoacetate <=> Acetoacetate + Fumarate. Acetoacetate + Fumarate <=> 4-Fumarylacetoacetate + H2O (R01364, EC 3.7.1.2). Catalysed by fumarylacetoacetase: fahA (G4Z16_12490).

## Nicotinate degradation, nicotinate => fumarate (module M00622, partly present)
(1) Nicotinate <=> 6-Hydroxynicotinate. Reaction R09473. No gene is listed for this step.
(2) 6-Hydroxynicotinate <=> 2,5-Dihydroxypyridine. Reaction R08764. No gene is listed for this step.
(3) 2,5-Dihydroxypyridine <=> N-Formylmaleamic acid. 2,5-Dihydroxypyridine + Oxygen <=> N-Formylmaleamic acid (R09125, EC 1.13.11.9). Catalysed by 2,5-dihydroxypyridine 5,6-dioxygenase: G4Z16_06625.
(4) N-Formylmaleamic acid <=> Maleamate. N-Formylmaleamic acid + H2O <=> Maleamate + Formate (R09126, EC 3.5.1.106). Catalysed by N-formylmaleamate deformylase: G4Z16_06585.
(5) Maleamate <=> Maleic acid. Maleic acid + Ammonia <=> Maleamate + H2O (R03540, EC 3.5.1.107). Catalysed by maleamate amidohydrolase: G4Z16_05060, G4Z16_06590.
(6) Maleic acid <=> Fumarate (R01087, EC 5.2.1.1). Catalysed by maleate isomerase: G4Z16_06575, G4Z16_22340.

## Fatty acid biosynthesis, initiation (module M00082, partly present)
(1) Acetyl-CoA <=> Malonyl-CoA. ATP + Acetyl-CoA + HCO3- <=> ADP + Orthophosphate + Malonyl-CoA (R00742, EC 6.4.1.2). Catalysed by acetyl-CoA carboxylase, biotin carboxylase subunit: G4Z16_23905; acetyl-CoA carboxylase biotin carboxyl carrier protein: G4Z16_23900; acetyl-CoA/propionyl-CoA/long-chain acyl-CoA carboxylase, biotin carboxylase, biotin carboxyl carrier protein: G4Z16_11140.
(2) Malonyl-CoA <=> Malonyl-[acyl-carrier protein]. Malonyl-CoA + Acyl-carrier protein <=> CoA + Malonyl-[acyl-carrier protein] (R01626, EC 2.3.1.39). Catalysed by [acyl-carrier-protein] S-malonyltransferase: G4Z16_24440.
(3) From the substrate of step 1: Acetyl-CoA <=> Acetyl-[acyl-carrier protein]. Reaction R01624. No gene is listed for this step.
(4) Acetyl-[acyl-carrier protein] + Malonyl-[acyl-carrier protein] <=> Acetoacetyl-[acp]. Acetyl-[acyl-carrier protein] + Malonyl-[acyl-carrier protein] <=> Acetoacetyl-[acp] + CO2 + Acyl-carrier protein (R04355, EC 2.3.1.179). Catalysed by 3-oxoacyl-[acyl-carrier-protein] synthase II: fabF (G4Z16_24425), G4Z16_24935.
Alternative to steps 3-4: Acetyl-CoA + Malonyl-[acyl-carrier protein] <=> Acetoacetyl-[acp]. Acetyl-CoA + Malonyl-[acyl-carrier protein] <=> Acetoacetyl-[acp] + CoA + CO2 (R10707, EC 2.3.1.180). Catalysed by 3-oxoacyl-[acyl-carrier-protein] synthase III: G4Z16_06025, G4Z16_24435.

## Molybdenum cofactor biosynthesis, GTP => molybdenum cofactor (module M00880, partly present)
(1) GTP <=> (8S)-3',8-Cyclo-7,8-dihydroguanosine 5'-triphosphate. GTP + S-Adenosyl-L-methionine + Reduced acceptor <=> (8S)-3',8-Cyclo-7,8-dihydroguanosine 5'-triphosphate + 5'-Deoxyadenosine + L-Methionine + Acceptor (R09394, EC 4.1.99.22). Catalysed by GTP 3',8-cyclase: moaA (G4Z16_27420).
(2) (8S)-3',8-Cyclo-7,8-dihydroguanosine 5'-triphosphate <=> Precursor Z. (8S)-3',8-Cyclo-7,8-dihydroguanosine 5'-triphosphate + H2O <=> Precursor Z + Diphosphate (R11372, EC 4.6.1.17). Catalysed by cyclic pyranopterin monophosphate synthase: moaC (G4Z16_20450).
(3) Precursor Z <=> Molybdopterin. Precursor Z + 2 Thiocarboxy-[sulfur-carrier protein] <=> Molybdopterin + 2 Sulfur-carrier protein (R09395, EC 2.8.1.12). Catalysed by molybdopterin synthase catalytic subunit: G4Z16_10105.
(4) Molybdopterin <=> Adenylated molybdopterin. Reaction R09726. No gene is listed for this step.
(5) Adenylated molybdopterin <=> Molybdoenzyme molybdenum cofactor. Adenylated molybdopterin + Molybdate <=> Molybdoenzyme molybdenum cofactor + AMP + H2O (R09735, EC 2.10.1.1). Catalysed by molybdopterin molybdotransferase: G4Z16_04370, G4Z16_04375, G4Z16_16555, G4Z16_20445.

## Ergothioneine biosynthesis, bacteria, histidine => ergothioneine (module M01062, partly present)
(1) L-Glutamate + L-Cysteine <=> gamma-L-Glutamyl-L-cysteine. ATP + L-Glutamate + L-Cysteine <=> ADP + Orthophosphate + gamma-L-Glutamyl-L-cysteine (R00894, EC 6.3.2.2). Catalysed by glutamate---cysteine ligase: egtA (G4Z16_03290); glutamate---cysteine ligase / carboxylate-amine ligase: G4Z16_14195.
(2) New starting compound: L-Histidine <=> Hercynine. L-Histidine + 3 S-Adenosyl-L-methionine + H+ <=> Hercynine + 3 S-Adenosyl-L-homocysteine (R01169, EC 2.1.1.44). Catalysed by L-histidine Nalpha-methyltransferase: egtD (G4Z16_03275).
(3) gamma-L-Glutamyl-L-cysteine + Hercynine <=> gamma-L-Glutamyl-S-(hercyn-2-yl)-L-cysteine S-oxide. Hercynine + gamma-L-Glutamyl-L-cysteine + Oxygen <=> gamma-L-Glutamyl-S-(hercyn-2-yl)-L-cysteine S-oxide + H2O (R11013, EC 1.14.99.50). Catalysed by gamma-glutamyl hercynylcysteine S-oxide synthase: G4Z16_03285.
(4) gamma-L-Glutamyl-S-(hercyn-2-yl)-L-cysteine S-oxide <=> S-(Hercyn-2-yl)-L-cysteine S-oxide. gamma-L-Glutamyl-S-(hercyn-2-yl)-L-cysteine S-oxide + H2O <=> S-(Hercyn-2-yl)-L-cysteine S-oxide + L-Glutamate (R11021, EC 3.5.1.118). Catalysed by gamma-glutamyl hercynylcysteine S-oxide hydrolase: egtC (G4Z16_03280).
(5) S-(Hercyn-2-yl)-L-cysteine S-oxide <=> Ergothioneine. Reaction R11023. No gene is listed for this step.

## Phenylalanine biosynthesis, chorismate => phenylpyruvate => phenylalanine (module M00024, partly present)
(1) Chorismate <=> Prephenate (R01715, EC 5.4.99.5). Catalysed by chorismate mutase: G4Z16_26660; chorismate mutase: G4Z16_11770; chorismate mutase: aroH (G4Z16_27730).
(2) Prephenate <=> Phenylpyruvate. Prephenate <=> Phenylpyruvate + H2O + CO2 (R01373, EC 4.2.1.51). Catalysed by prephenate dehydratase: pheA (G4Z16_15700).
(3) Phenylpyruvate <=> L-Phenylalanine. L-Phenylalanine + 2-Oxoglutarate <=> Phenylpyruvate + L-Glutamate (R00694, EC 2.6.1.1, 2.6.1.9). Catalysed by aspartate aminotransferase: G4Z16_12270, G4Z16_23080; histidinol-phosphate aminotransferase: hisC, G4Z16_26420, G4Z16_27260.

## Methionine degradation (module M00035, partly present)
(1) L-Methionine <=> S-Adenosyl-L-methionine. Orthophosphate + Diphosphate + S-Adenosyl-L-methionine <=> ATP + L-Methionine + H2O (R00177, EC 2.5.1.6). Catalysed by S-adenosylmethionine synthetase: G4Z16_29530.
(2) S-Adenosyl-L-methionine <=> S-Adenosyl-L-homocysteine. Reaction R04858. No gene is listed for this step.
(3) S-Adenosyl-L-homocysteine <=> L-Homocysteine. S-Adenosyl-L-homocysteine + H2O <=> Adenosine + L-Homocysteine (R00192, EC 3.13.2.1). Catalysed by adenosylhomocysteinase: G4Z16_21545.
(4) L-Serine + L-Homocysteine <=> L-Cystathionine. Reaction R01290 (G4Z16_21235), as in step 1 of module M00338.

## Histidine degradation, histidine => N-formiminoglutamate => glutamate (module M00045, partly present)
(1) L-Histidine <=> Urocanate. L-Histidine <=> Urocanate + Ammonia (R01168, EC 4.3.1.3). Catalysed by histidine ammonia-lyase: hutH (G4Z16_11095), G4Z16_14245, G4Z16_21270.
(2) Urocanate <=> 4-Imidazolone-5-propanoate. 4-Imidazolone-5-propanoate <=> Urocanate + H2O (R02914, EC 4.2.1.49). Catalysed by urocanate hydratase: hutU (G4Z16_21315).
(3) 4-Imidazolone-5-propanoate <=> N-Formimino-L-glutamate. 4-Imidazolone-5-propanoate + H2O <=> N-Formimino-L-glutamate (R02288, EC 3.5.2.7). Catalysed by imidazolonepropionase: G4Z16_21330.
(4) N-Formimino-L-glutamate <=> N-Formyl-L-glutamate. Reaction R02286. No gene is listed for this step.
(5) N-Formyl-L-glutamate <=> L-Glutamate. Reaction R00525. No gene is listed for this step.

## Propanoyl-CoA metabolism, propanoyl-CoA => succinyl-CoA (module M00741, partly present)
(1) Propanoyl-CoA <=> (S)-Methylmalonyl-CoA. ATP + Propanoyl-CoA + HCO3- <=> ADP + Orthophosphate + (S)-Methylmalonyl-CoA (R01859, EC 6.4.1.3). Catalysed by acetyl-CoA/propionyl-CoA/long-chain acyl-CoA carboxylase, biotin carboxylase, biotin carboxyl carrier protein: G4Z16_11140; propionyl-CoA/long-chain acyl-CoA carboxylase carboxyl transferase subunit: G4Z16_11120; acyl-CoA carboxylase epsilon subunit: G4Z16_11125.
(2) (S)-Methylmalonyl-CoA <=> (R)-Methylmalonyl-CoA. (R)-Methylmalonyl-CoA <=> (S)-Methylmalonyl-CoA (R02765, EC 5.1.99.1). Catalysed by methylmalonyl-CoA/ethylmalonyl-CoA epimerase: mce (G4Z16_08950).
(3) (R)-Methylmalonyl-CoA <=> Succinyl-CoA (R00833, EC 5.4.99.2). Catalysed by methylmalonyl-CoA mutase, N-terminal domain: G4Z16_11405.

## Isoleucine biosynthesis, pyruvate => 2-oxobutanoate (module M00535, partly present)
(1) Pyruvate <=> (R)-2-Methylmalate. Reaction R07399. No gene is listed for this step.
(2) (R)-2-Methylmalate <=> 2-Methylmaleate. (R)-2-Methylmalate <=> 2-Methylmaleate + H2O (R03896, EC 4.2.1.35). Catalysed by 3-isopropylmalate/(R)-2-methylmalate dehydratase large subunit: leuC; 3-isopropylmalate/(R)-2-methylmalate dehydratase small subunit: leuD.
(3) 2-Methylmaleate <=> D-erythro-3-Methylmalate. 2-Methylmaleate + H2O <=> D-erythro-3-Methylmalate (R03898, EC 4.2.1.35). Catalysed by 3-isopropylmalate/(R)-2-methylmalate dehydratase large subunit: leuC; 3-isopropylmalate/(R)-2-methylmalate dehydratase small subunit: leuD.
(4) D-erythro-3-Methylmalate <=> 2-Oxobutanoate. 2-Oxobutanoate + CO2 + NADH + H+ <=> D-erythro-3-Methylmalate + NAD+ (R00994, EC 1.1.1.85). Catalysed by 3-isopropylmalate dehydrogenase: G4Z16_08250, G4Z16_15115, leuB.

## Trehalose biosynthesis, D-glucose-1P => trehalose (module M00565, partly present)
(1) D-Glucose 1-phosphate <=> ADP-glucose. ATP + D-Glucose 1-phosphate <=> Diphosphate + ADP-glucose (R00948, EC 2.7.7.27). Catalysed by glucose-1-phosphate adenylyltransferase: glgC (G4Z16_14645).
(2) ADP-glucose <=> Amylose. Reaction R02421. No gene is listed for this step.
(3) Amylose <=> Starch (R02110, EC 2.4.1.18). Catalysed by 1,4-alpha-glucan branching enzyme: glgB (G4Z16_08760).
(4) Starch <=> Maltodextrin. Starch + n H2O <=> (n+1) Maltodextrin (R11261, EC 3.2.1.68). Catalysed by isoamylase: glgX (G4Z16_05745), G4Z16_09545.
(5) Maltodextrin <=> 1-alpha-D-[(1->4)-alpha-D-Glucosyl](n-1)-alpha-D-glucopyranoside. Reaction R01824. No gene is listed for this step.
(6) 1-alpha-D-[(1->4)-alpha-D-Glucosyl](n-1)-alpha-D-glucopyranoside <=> alpha,alpha-Trehalose. Reaction R11256. No gene is listed for this step.

## Betaine degradation, bacteria, betaine => pyruvate (module M00975, partly present)
(1) Betaine <=> N,N-Dimethylglycine. Reaction R13016. No gene is listed for this step.
(2) N,N-Dimethylglycine <=> Sarcosine. Reaction R01564 or R01565 or R13028. No gene is listed for this step.
(3) Sarcosine <=> Glycine. Sarcosine + H2O + Oxygen <=> Glycine + Formaldehyde + Hydrogen peroxide (R00610, EC 1.5.3.1). Catalysed by sarcosine oxidase: solA (G4Z16_31375).
(4) Glycine <=> L-Serine. Reaction R00945 (G4Z16_08640), as in step 1 of module M00140.
(5) L-Serine <=> Pyruvate. L-Serine <=> Pyruvate + Ammonia (R00220, EC 4.3.1.17, 4.3.1.19). Catalysed by L-serine dehydratase: G4Z16_08645; threonine dehydratase: G4Z16_10925.

## Guanine ribonucleotide degradation, GMP => Urate (module M00959, partly present)
(1) GMP <=> Guanosine. GMP + H2O <=> Guanosine + Orthophosphate (R01227, EC 3.1.3.5). Catalysed by 5'-nucleotidase: G4Z16_09280, G4Z16_19855; 5'-nucleotidase: G4Z16_22265.
(2) Guanosine <=> Guanine. Guanosine + Orthophosphate <=> Guanine + alpha-D-Ribose 1-phosphate (R02147, EC 2.4.2.1). Catalysed by purine-nucleoside phosphorylase: G4Z16_11160; purine-nucleoside/S-methyl-5'-thioadenosine phosphorylase / adenosine deaminase: pgeF.
(3) Guanine <=> Xanthine. Reaction R01676. No gene is listed for this step.
(4) Xanthine <=> Urate. Reaction R02103 (G4Z16_02460, G4Z16_02880, G4Z16_05830, G4Z16_22880, G4Z16_31965, G4Z16_02455, G4Z16_02885, G4Z16_05835, G4Z16_22885, G4Z16_31960, G4Z16_02450, G4Z16_02890, G4Z16_05840, G4Z16_22890, G4Z16_31955), as in step 1 of module M00546.

## Thiamine salvage pathway, HMP/HET => TMP (module M00899, partly present)
(1) 5-(2-Hydroxyethyl)-4-methylthiazole <=> 4-Methyl-5-(2-phosphooxyethyl)thiazole. Reaction R04448. No gene is listed for this step.
(2) New starting compound: 4-Amino-5-hydroxymethyl-2-methylpyrimidine <=> 4-Amino-2-methyl-5-(phosphooxymethyl)pyrimidine. ATP + 4-Amino-5-hydroxymethyl-2-methylpyrimidine <=> ADP + 4-Amino-2-methyl-5-(phosphooxymethyl)pyrimidine (R03471, EC 2.7.1.49). Catalysed by hydroxymethylpyrimidine/phosphomethylpyrimidine kinase: thiD.
(3) 4-Amino-2-methyl-5-(phosphooxymethyl)pyrimidine <=> 4-Amino-5-hydroxymethyl-2-methylpyrimidine diphosphate. Reaction R04509 (thiD), as in step 7 of module M00895.
(4) 4-Amino-5-hydroxymethyl-2-methylpyrimidine diphosphate + 4-Methyl-5-(2-phosphooxyethyl)thiazole <=> Thiamin monophosphate. 4-Amino-5-hydroxymethyl-2-methylpyrimidine diphosphate + 4-Methyl-5-(2-phosphooxyethyl)thiazole <=> Diphosphate + Thiamin monophosphate (R03223, EC 2.5.1.3). Catalysed by thiamine-phosphate pyrophosphorylase: G4Z16_26125.

## Assimilatory nitrate reduction, nitrate => ammonia (module M00531, partly present)
(1) Nitrate <=> Nitrite. Nitrite + Acceptor + H2O <=> Nitrate + Reduced acceptor (R00798, EC 1.7.99.-). Catalysed by assimilatory nitrate reductase electron transfer subunit: G4Z16_24215; assimilatory nitrate reductase catalytic subunit: G4Z16_02055, G4Z16_24250.
(2) Nitrite <=> Ammonia. Ammonia + 3 NAD+ + 2 H2O <=> Nitrite + 3 NADH + 3 H+ (R00787, EC 1.7.1.15). Catalysed by nitrite reductase (NADH) large subunit: nirB (G4Z16_24210); nitrite reductase (NADH) small subunit: G4Z16_24205.

## Zeaxanthin biosynthesis, lycopene => beta-carotene => zeaxanthin (module M01045, partly present)
(1) Lycopene <=> gamma-Carotene (R05341, EC 5.5.1.19). Catalysed by lycopene beta-cyclase: G4Z16_15750.
(2) gamma-Carotene <=> beta-Carotene (R03824, EC 5.5.1.19). Catalysed by lycopene beta-cyclase: G4Z16_15750.
(3) beta-Carotene => beta-Cryptoxanthin. Reaction R07558. No gene is listed for this step.
(4) beta-Cryptoxanthin => Zeaxanthin. Reaction R07559. No gene is listed for this step.

## Further reactions
Acetoacetyl-[acp] <=> (3R)-3-Hydroxybutanoyl-[acyl-carrier protein]. (3R)-3-Hydroxybutanoyl-[acyl-carrier protein] + NADP+ <=> Acetoacetyl-[acp] + NADPH + H+ (R04533, EC 1.1.1.100). Catalysed by 3-oxoacyl-[acyl-carrier protein] reductase: G4Z16_01235, G4Z16_04885, G4Z16_12705, G4Z16_23860, G4Z16_25415, G4Z16_25670, G4Z16_27385, fabG (G4Z16_27445), G4Z16_30780, G4Z16_30955, G4Z16_31675.
Butyryl-[acp] + Malonyl-[acyl-carrier protein] <=> 3-Oxohexanoyl-[acp]. Butyryl-[acp] + Malonyl-[acyl-carrier protein] <=> 3-Oxohexanoyl-[acp] + CO2 + Acyl-carrier protein (R04952, EC 2.3.1.179). Catalysed by 3-oxoacyl-[acyl-carrier-protein] synthase II: fabF, G4Z16_24935.
3-Oxohexanoyl-[acp] <=> (3R)-3-Hydroxyhexanoyl-[acyl-carrier protein]. (3R)-3-Hydroxyhexanoyl-[acyl-carrier protein] + NADP+ <=> 3-Oxohexanoyl-[acp] + NADPH + H+ (R04953, EC 1.1.1.100). Catalysed by 3-oxoacyl-[acyl-carrier protein] reductase: G4Z16_01235, G4Z16_04885, G4Z16_12705, G4Z16_23860, G4Z16_25415, G4Z16_25670, G4Z16_27385, fabG, G4Z16_30780, G4Z16_30955, G4Z16_31675.
Hexanoyl-[acp] + Malonyl-[acyl-carrier protein] <=> 3-Oxooctanoyl-[acp]. Hexanoyl-[acp] + Malonyl-[acyl-carrier protein] <=> 3-Oxooctanoyl-[acp] + CO2 + Acyl-carrier protein (R04957, EC 2.3.1.179). Catalysed by 3-oxoacyl-[acyl-carrier-protein] synthase II: fabF, G4Z16_24935.
3-Oxooctanoyl-[acp] <=> (3R)-3-Hydroxyoctanoyl-[acyl-carrier protein]. (3R)-3-Hydroxyoctanoyl-[acyl-carrier protein] + NADP+ <=> 3-Oxooctanoyl-[acp] + NADPH + H+ (R04536, EC 1.1.1.100). Catalysed by 3-oxoacyl-[acyl-carrier protein] reductase: G4Z16_01235, G4Z16_04885, G4Z16_12705, G4Z16_23860, G4Z16_25415, G4Z16_25670, G4Z16_27385, fabG, G4Z16_30780, G4Z16_30955, G4Z16_31675.
Octanoyl-[acp] + Malonyl-[acyl-carrier protein] <=> 3-Oxodecanoyl-[acp]. Octanoyl-[acp] + Malonyl-[acyl-carrier protein] <=> 3-Oxodecanoyl-[acp] + CO2 + Acyl-carrier protein (R04960, EC 2.3.1.179). Catalysed by 3-oxoacyl-[acyl-carrier-protein] synthase II: fabF, G4Z16_24935.
